# Cardiolipin Biosynthesis CL(14:0/14:0/20:4(5Z,8Z,11Z,14Z)/22:0) (SMP0096290, PW097313)

Organism: Drosophila melanogaster
Category: Metabolic

## Summary
Cardiolipin (CL) is an important component of the inner mitochondrial membrane where it constitutes about 20% of the total lipid composition. It is essential for the optimal function of numerous enzymes that are involved in mitochondrial energy metabolism (Wikipedia). Cardiolipin biosynthesis occurs mainly in the mitochondria, but there also exists an alternative synthesis route for CDP-diacylglycerol that takes place in the endoplasmic reticulum. This second route may supplement this pathway. All membrane-localized enzymes are coloured dark green in the image. First, dihydroxyacetone phosphate (or glycerone phosphate) from glycolysis is used by the cytosolic enzyme glycerol-3-phosphate dehydrogenase [NAD(+)] to synthesize sn-glycerol 3-phosphate. Second, the mitochondrial outer membrane enzyme glycerol-3-phosphate acyltransferase esterifies an acyl-group to the sn-1 position of sn-glycerol 3-phosphate to form 1-acyl-sn-glycerol 3-phosphate (lysophosphatidic acid or LPA). Third, the enzyme 1-acyl-sn-glycerol-3-phosphate acyltransferase converts LPA into phosphatidic acid (PA or 1,2-diacyl-sn-glycerol 3-phosphate) by esterifying an acyl-group to the sn-2 position of the glycerol backbone. PA is then transferred to the inner mitochondrial membrane to continue cardiolipin synthesis. Fourth, magnesium-dependent phosphatidate cytidylyltransferase catalyzes the conversion of PA into CDP-diacylglycerol. Fifth, CDP-diacylglycerol--glycerol-3-phosphate 3-phosphatidyltransferase synthesizes phosphatidylglycerophosphate (PGP). Sixth, phosphatidylglycerophosphatase and protein-tyrosine phosphatase dephosphorylates PGP to form phosphatidylglycerol (PG). Last, cardiolipin synthase catalyzes the synthesis of cardiolipin by transferring a phosphatidyl group from a second CDP-diacylglycerol to PG. It requires a divalent metal cation cofactor.

## Reactions
1. NADH + Dihydroxyacetone phosphate + Hydrogen Ion => NAD + Glycerol 3-phosphate; enzyme: Glycerol-3-phosphate dehydrogenase [NAD(+)], cytoplasmic (Gpdh)
2. Tetradecanoyl-CoA + Glycerol 3-phosphate => Coenzyme A + LPA(14:0/0:0); enzyme: BcDNA.GH07066 (mino)
3. LPA(14:0/0:0) + Tetradecanoyl-CoA => Coenzyme A + PA(14:0/14:0); enzyme: 1-acyl-sn-glycerol-3-phosphate acyltransferase (Agpat1)
4. Transport: PA(14:0/14:0) [Mitochondrial Outer Membrane] => PA(14:0/14:0) [Mitochondrial Inner Membrane]
5. PA(14:0/14:0) + Cytidine triphosphate => CDP-DG(14:0/14:0) + Pyrophosphate; enzyme: Phosphatidate cytidylyltransferase (CdsA-RA); EC 2.7.7.41
6. CDP-DG(14:0/14:0) + Glycerol 3-phosphate => Cytidine monophosphate + PGP(14:0/14:0); enzyme: CDP-diacylglycerol--glycerol-3-phosphate 3-phosphatidyltransferase (PL D); EC 2.7.8.5
7. Water + PGP(14:0/14:0) => PG(14:0/14:0) + Phosphate; enzyme: Phosphatidylglycerophosphatase and protein-tyrosine phosphatase 1 (PTPMT1)
8. CDP-DG(20:4(5Z,8Z,11Z,14Z)/22:0) + PG(14:0/14:0) => Cytidine monophosphate + CL(14:0/14:0/20:4(5Z,8Z,11Z,14Z)/22:0); enzyme: Probable cardiolipin synthase (CMP-forming) (CLS)

## Linked pathways
Glycolysis via Dihydroxyacetone phosphate

## Proteins
Phosphatidate cytidylyltransferase (CdsA-RA, B6IDT4); BcDNA.GH07066 (mino, Q9Y137); 1-acyl-sn-glycerol-3-phosphate acyltransferase (Agpat1, Q9VYJ4); Glycerol-3-phosphate dehydrogenase [NAD(+)], cytoplasmic (Gpdh, Q9VML0); CDP-diacylglycerol--glycerol-3-phosphate 3-phosphatidyltransferase (PL D, Q9VE36); Phosphatidylglycerophosphatase and protein-tyrosine phosphatase 1 (PTPMT1, Q9VCI6); Probable cardiolipin synthase (CMP-forming) (CLS, Q9VBN4)

## Metabolites
CDP-DG(14:0/14:0); CDP-DG(20:4(5Z,8Z,11Z,14Z)/22:0); CL(14:0/14:0/20:4(5Z,8Z,11Z,14Z)/22:0); Coenzyme A; Cytidine monophosphate; Cytidine triphosphate; Dihydroxyacetone phosphate; Glycerol 3-phosphate; Hydrogen Ion; LPA(14:0/0:0); NAD; NADH; PA(14:0/14:0); PG(14:0/14:0); PGP(14:0/14:0); Phosphate; Pyrophosphate; Tetradecanoyl-CoA; Water